One subsystem of Leaf187 (apachecolab/GEM-Generation-Pipeline), a genome-scale metabolic model of an organism or community that the file does not name: 222 reactions and 219 genes (part 2 of 2).

reaction | equation | compartment | EC | gene rule | PMID
Potassium transport out via proton antiport | H+ [extracellular space] + Potassium [cytosol] → H+ [cytosol] + Potassium [extracellular space] | several | - | WP_023468540.1 or WP_023468541.1 or WP_023468544.1 or WP_029341924.1 or WP_055968439.1 or WP_055968441.1 | -
Cadminum transport out via antiport | Cadmium [cytosol] + H+ [extracellular space] + Potassium [extracellular space] → Cadmium [extracellular space] + H+ [cytosol] + Potassium [cytosol] | several | - | WP_055967903.1 | -
Zinc transport out via antiport | H+ [extracellular space] + Potassium [extracellular space] + Zinc [cytosol] → H+ [cytosol] + Potassium [cytosol] + Zinc [extracellular space] | several | - | WP_055967903.1 | -
Zinc transport via ABC system | ATP [cytosol] + H_2O [cytosol] + Zinc [extracellular space] → ADP [cytosol] + H+ [cytosol] + Phosphate [cytosol] + Zinc [cytosol] | several | 3.6.3.5 | WP_023467526.1 or WP_023469741.1 or WP_055967914.1 or (WP_023467526.1 and WP_055969556.1) or (WP_023467526.1 and WP_023467527.1 and WP_055969556.1) | -
Zinc (Zn+2) ABC transporter, efflux (periplasm) | ATP [cytosol] + H_2O [cytosol] + Zinc [cytosol] → ADP [cytosol] + H+ [cytosol] + Phosphate [cytosol] + Zinc [periplasm] | several | 3.6.3.5 | WP_017474135.1 or WP_082486908.1 | -
Zinc transport out via antiport (periplasm) | H+ [periplasm] + Potassium [periplasm] + Zinc [cytosol] → H+ [cytosol] + Potassium [cytosol] + Zinc [periplasm] | several | - | WP_035399222.1 or WP_055966627.1 or (WP_023466924.1 and WP_035399222.1) or (WP_023466924.1 and WP_055966627.1) | -
Potassium ABC transporter (periplasm) | ATP [cytosol] + H_2O [cytosol] + Potassium [periplasm] → ADP [cytosol] + H+ [cytosol] + Potassium [cytosol] + Phosphate [cytosol] | several | 3.6.3.10, 3.6.3.12 | WP_023469374.1 and WP_055969104.1 | -
L-alanyl-gamma-L-glutamate peptidase | L-alanine-L-glutamate + H_2O → L-Alanine + L-Glutamate | cytosol | 3.4.13.18 | WP_023467628.1 or WP_055968830.1 | -
Lactose transport via ABC system (import) | ATP [cytosol] + H_2O [cytosol] + Lactose [extracellular space] → ADP [cytosol] + H+ [cytosol] + Lactose [cytosol] + Phosphate [cytosol] | several | - | WP_053451839.1 or (WP_053451839.1 and WP_082487314.1) | -
L-leucine transport via ABC system | ATP [cytosol] + H_2O [cytosol] + L-Leucine [extracellular space] → ADP [cytosol] + H+ [cytosol] + L-Leucine [cytosol] + Phosphate [cytosol] | several | - | WP_035396804.1 or WP_041255311.1 or WP_055967221.1 | -
L-lysine transport via ABC system (periplasm) | ATP [cytosol] + H_2O [cytosol] + L-Lysine [periplasm] → ADP [cytosol] + H+ [cytosol] + L-Lysine [cytosol] + Phosphate [cytosol] | several | 3.6.3.21 | WP_023469321.1 or WP_055966828.1 | -
Maltohexaose transport via ABC system | ATP [cytosol] + H_2O [cytosol] + Maltohexaose [extracellular space] → ADP [cytosol] + H+ [cytosol] + Maltohexaose [cytosol] + Phosphate [cytosol] | several | - | WP_023467409.1 and WP_055967026.1 | -
Maltotriose transport via ABC system | ATP [cytosol] + H_2O [cytosol] + Maltotriose [extracellular space] → ADP [cytosol] + H+ [cytosol] + Maltotriose [cytosol] + Phosphate [cytosol] | several | 3.6.3 | WP_023467409.1 and WP_055967026.1 | -
Maltose transport via ABC system | ATP [cytosol] + H_2O [cytosol] + Maltose [extracellular space] → ADP [cytosol] + H+ [cytosol] + Maltose [cytosol] + Phosphate [cytosol] | several | 3.6.3.19 | WP_023466970.1 or WP_023467409.1 or WP_053451839.1 or WP_055967026.1 or (WP_023467238.1 and WP_023467409.1) or (WP_023467232.1 and WP_023467233.1 and WP_023467238.1) or (WP_023467408.1 and WP_023467409.1 and WP_174316741.1) or (WP_053451839.1 and WP_055970051.1 and WP_082487314.1) | -
D-methionine transport via ABC system | ATP [cytosol] + H_2O [cytosol] + D-Methionine [extracellular space] → ADP [cytosol] + H+ [cytosol] + D-Methionine [cytosol] + Phosphate [cytosol] | several | - | WP_055968320.1 or WP_055969088.1 or (WP_023469160.1 and WP_023469240.1) or (WP_023469240.1 and WP_055969088.1) or (WP_023469160.1 and WP_023469161.1 and WP_023469162.1) or (WP_023469540.1 and WP_023469541.1 and WP_055969329.1) | -
L-Methionine S-oxide transport via ABC system | ATP [cytosol] + H_2O [cytosol] + L-Methionine Sulfoxide [extracellular space] → ADP [cytosol] + H+ [cytosol] + L-Methionine Sulfoxide [cytosol] + Phosphate [cytosol] | several | - | WP_023469160.1 or WP_023469540.1 | -
L-Methionine R-oxide transport via ABC system | ATP [cytosol] + H_2O [cytosol] + L-methionine-R-sulfoxide [extracellular space] → ADP [cytosol] + H+ [cytosol] + L-methionine-R-sulfoxide [cytosol] + Phosphate [cytosol] | several | - | WP_023469160.1 or WP_023469540.1 | -
L methionine R oxide transport via ABC system | ATP [cytosol] + H_2O [cytosol] + L methionine R oxide [extracellular space] → ADP [cytosol] + H+ [cytosol] + L methionine R oxide [cytosol] + Phosphate [cytosol] | several | - | WP_055968320.1 or (WP_023469160.1 and WP_023469161.1 and WP_023469162.1) | -
L-methionine transport via ABC system | ATP [cytosol] + H_2O [cytosol] + L-Methionine [extracellular space] → ADP [cytosol] + H+ [cytosol] + L-Methionine [cytosol] + Phosphate [cytosol] | several | - | WP_023469540.1 or WP_023469541.1 or WP_041255311.1 or WP_055967221.1 or WP_055968320.1 or WP_055969088.1 or (WP_023469160.1 and WP_055969329.1) or (WP_023469540.1 and WP_023469541.1) or (WP_023469540.1 and WP_055969329.1) or (WP_023469160.1 and WP_023469161.1 and WP_023469162.1) or (WP_023469160.1 and WP_023469541.1 and WP_055969329.1) or (WP_023469540.1 and WP_023469541.1 and WP_055969329.1) | -
Manganese transport via ABC system | ATP [cytosol] + H_2O [cytosol] + Manganese [extracellular space] → ADP [cytosol] + H+ [cytosol] + Manganese [cytosol] + Phosphate [cytosol] | several | 3.6.3.35 | WP_029342805.1 or WP_055968929.1 or WP_055969370.1 or (WP_023469576.1 and WP_029342805.1) | -
Manganese Mn2 transport via ABC system periplasm | ATP [cytosol] + H_2O [cytosol] + Manganese [periplasm] → ADP [cytosol] + H+ [cytosol] + Manganese [cytosol] + Phosphate [cytosol] | several | 3.6.3.35 | WP_023467526.1 or WP_035397160.1 or WP_053452483.1 | -
Sodium transport out via ABC system | ATP [cytosol] + H_2O [cytosol] + Sodium [cytosol] → ADP [cytosol] + H+ [cytosol] + Sodium [extracellular space] + Phosphate [cytosol] | several | 3.6.3.15, 3.6.3.7 | WP_023467367.1 | -
Nickel transport via ABC system | ATP [cytosol] + H_2O [cytosol] + Nickel [extracellular space] → ADP [cytosol] + H+ [cytosol] + Nickel [cytosol] + Phosphate [cytosol] | several | 3.6.3.24 | WP_023469240.1 or WP_055967914.1 or (WP_055968206.1 and WP_235515883.1) or (WP_055969447.1 and WP_082487066.1) | -
Ornithine transport via ABC system (periplasm) | ATP [cytosol] + H_2O [cytosol] + Ornithine [periplasm] → ADP [cytosol] + H+ [cytosol] + Ornithine [cytosol] + Phosphate [cytosol] | several | 3.6.3.21 | WP_055966828.1 | -
Phosphate transport via ABC system | ATP [cytosol] + H_2O [cytosol] + Phosphate [extracellular space] → ADP [cytosol] + H+ [cytosol] + 2 Phosphate [cytosol] | several | 3.6.3.27 | WP_055968320.1 or (WP_023467539.1 and WP_023467540.1 and WP_023467541.1 and WP_055966887.1) | -
L-proline transport via ABC system | ATP [cytosol] + H_2O [cytosol] + L-Proline [extracellular space] → ADP [cytosol] + H+ [cytosol] + Phosphate [cytosol] + L-Proline [cytosol] | several | - | WP_041255311.1 or WP_055967221.1 or WP_055968320.1 or (WP_023468598.1 and WP_023469316.1) | -
Putrescine transport via ABC system | ATP [cytosol] + H_2O [cytosol] + Putrescine [extracellular space] → ADP [cytosol] + H+ [cytosol] + Phosphate [cytosol] + Putrescine [cytosol] | several | 3.6.3.31 | WP_023469316.1 or WP_055967078.1 or WP_055967221.1 or WP_055967687.1 or (WP_023469348.1 and WP_023469351.1 and WP_029342588.1) or (WP_023469348.1 and WP_023469351.1 and WP_029342587.1 and WP_029342588.1) | -
D-ribose transport via ABC system | ATP [cytosol] + H_2O [cytosol] + D-Ribose [extracellular space] → ADP [cytosol] + H+ [cytosol] + Phosphate [cytosol] + D-Ribose [cytosol] | several | 3.6.3.17 | WP_023466970.1 or WP_053451839.1 or WP_055970217.1 or WP_055970220.1 or (WP_050678689.1 and WP_055970217.1) or (WP_055966910.1 and WP_055968894.1) or (WP_055970217.1 and WP_055970220.1) or (WP_053451839.1 and WP_055970051.1 and WP_082487314.1) or (WP_055968888.1 and WP_055968894.1 and WP_055968897.1 and WP_200934666.1) | -
D ribose transport out via ABC system | ATP [cytosol] + H_2O [cytosol] + D-Ribose [cytosol] → ADP [cytosol] + H+ [cytosol] + Phosphate [cytosol] + D-Ribose [extracellular space] | several | - | WP_055968888.1 and WP_055968894.1 and WP_055968897.1 and WP_200934666.1 | -
Ribose transport via diffusion (extracellular to periplasm) | D-Ribose [extracellular space] ⇌ D-Ribose [periplasm] | several | - | - | -
Spermidine transport via ABC system | ATP [cytosol] + H_2O [cytosol] + Spermidine [extracellular space] → ADP [cytosol] + H+ [cytosol] + Phosphate [cytosol] + Spermidine [cytosol] | several | 3.6.3.31 | WP_055967221.1 or WP_055967687.1 or (WP_023469348.1 and WP_023469351.1 and WP_029342588.1) or (WP_023469348.1 and WP_023469351.1 and WP_029342587.1 and WP_029342588.1) | -
Spermidine transport via ABC system (periplasm) | ATP [cytosol] + H_2O [cytosol] + Spermidine [periplasm] → ADP [cytosol] + H+ [cytosol] + Phosphate [cytosol] + Spermidine [cytosol] | several | 3.6.3.31 | WP_055967078.1 | -
Sulfate transport via ABC system | ATP [cytosol] + H_2O [cytosol] + Sulfate [extracellular space] → ADP [cytosol] + H+ [cytosol] + Phosphate [cytosol] + Sulfate [cytosol] | several | 3.6.3.25 | WP_055967078.1 | -
Taurine transport via ABC system | ATP [cytosol] + H_2O [cytosol] + Taurine [extracellular space] → ADP [cytosol] + H+ [cytosol] + Phosphate [cytosol] + Taurine [cytosol] | several | 3.6.3.36 | WP_235515860.1 | -
Thiamine transport via ABC system | ATP [cytosol] + H_2O [cytosol] + Thiamin [extracellular space] → ADP [cytosol] + H+ [cytosol] + Phosphate [cytosol] + Thiamin [cytosol] | several | - | (WP_055968153.1 and WP_055968156.1 and WP_055969932.1) or (WP_055968153.1 and WP_055968156.1 and WP_082487063.1) or (WP_055968153.1 and WP_055969929.1 and WP_055969932.1) or (WP_055968153.1 and WP_055969929.1 and WP_082487063.1) | -
Trehalose  transport via ABC system | ATP [cytosol] + H_2O [cytosol] + Trehalose [extracellular space] → ADP [cytosol] + H+ [cytosol] + Phosphate [cytosol] + Trehalose [cytosol] | several | - | WP_023466970.1 | -
Thiosulfate transport via ABC system | ATP [cytosol] + H_2O [cytosol] + Thiosulfate [extracellular space] → ADP [cytosol] + H+ [cytosol] + Phosphate [cytosol] + Thiosulfate [cytosol] | several | 3.6.3.25 | WP_055967078.1 | -
L-valine transport via ABC system | ATP [cytosol] + H_2O [cytosol] + L-Valine [extracellular space] → ADP [cytosol] + H+ [cytosol] + Phosphate [cytosol] + L-Valine [cytosol] | several | - | WP_035396804.1 or WP_041255311.1 or WP_055967221.1 | -
D-xylose transport via ABC system | ATP [cytosol] + H_2O [cytosol] + D-Xylose [extracellular space] → ADP [cytosol] + H+ [cytosol] + Phosphate [cytosol] + D-Xylose [cytosol] | several | - | WP_055967485.1 or (WP_035396804.1 and WP_055970217.1) | -
D xylose reversible transport | D-Xylose [extracellular space] ⇌ D-Xylose [cytosol] | several | - | - | -
H2O transport via diffusion (extracellular to periplasm) | H_2O [extracellular space] ⇌ H_2O [periplasm] | several | - | WP_055969603.1 (can also be spontaneous) | -
Hexadecanoate transport via proton symport | H+ [periplasm] + Hexadecanoate (n-C16:0) [periplasm] → H+ [cytosol] + Hexadecanoate (n-C16:0) [cytosol] | several | - | - | -
L histidine reversible transport via proton symport | H+ [extracellular space] + L-Histidine [extracellular space] → H+ [cytosol] + L-Histidine [cytosol] | several | - | WP_023469809.1 | -
Hypoxanthine reversible transport via proton symport | H+ [extracellular space] + Hypoxanthine [extracellular space] → H+ [cytosol] + Hypoxanthine [cytosol] | several | - | WP_035398981.1 or WP_055966659.1 | -
L isoleucine reversible transport via proton symport | H+ [extracellular space] + L-Isoleucine [extracellular space] → H+ [cytosol] + L-Isoleucine [cytosol] | several | - | WP_023468872.1 or WP_035398051.1 | -
L-isoleucine transport via diffusion (extracellular to periplasm) | L-Isoleucine [extracellular space] ⇌ L-Isoleucine [periplasm] | several | - | WP_055969603.1 | -
L leucine reversible transport via proton symport | H+ [extracellular space] + L-Leucine [extracellular space] → H+ [cytosol] + L-Leucine [cytosol] | several | - | WP_023468872.1 or WP_035398051.1 | -
Maltose transport via PEP:Pyr PTS | Maltose [extracellular space] + Phosphoenolpyruvate [cytosol] → Maltose 6'-phosphate [cytosol] + Pyruvate [cytosol] | several | - | (WP_012371023.1 and WP_023469128.1) or (WP_012371023.1 and WP_023469128.1 and WP_023469131.1 and WP_023469728.1) | -
D-mannose transport via PEP:Pyr PTS | D-Mannose [extracellular space] + Phosphoenolpyruvate [cytosol] → D-Mannose 6-phosphate [cytosol] + Pyruvate [cytosol] | several | - | WP_012371023.1 or (WP_012371023.1 and WP_023469128.1) or (WP_012371023.1 and WP_023469128.1 and WP_023469131.1) | -
D mannose transport in via proton symport | H+ [extracellular space] + D-Mannose [extracellular space] → H+ [cytosol] + D-Mannose [cytosol] | several | - | WP_023467232.1 or WP_235515855.1 | -
Methanol transport via diffusion (extracellular to periplasm) | Methanol [extracellular space] ⇌ Methanol [periplasm] | several | - | WP_055969603.1 (can also be spontaneous) | -
Methanol reversible transport via diffusion (periplasm) | Methanol [periplasm] ⇌ Methanol [cytosol] | several | - | none (spontaneous) | -
Magnesium transport in/out via permease (no H+) | Magnesium [cytosol] ⇌ Magnesium [extracellular space] | several | - | WP_023466924.1 or WP_023467135.1 or WP_023467340.1 or WP_023467658.1 or WP_023468519.1 or WP_023469574.1 | -
Mannitol transport via PEP:Pyr PTS | D-Mannitol [extracellular space] + Phosphoenolpyruvate [cytosol] → D-Mannitol 1-phosphate [cytosol] + Pyruvate [cytosol] | several | - | (WP_012371023.1 and WP_023468560.1) or (WP_012371023.1 and WP_023468561.1 and WP_023469128.1) or (WP_012371023.1 and WP_023468560.1 and WP_023468563.1 and WP_023469128.1 and WP_055968456.1) | -
Manganese transport in via proton symport | H+ [extracellular space] + Manganese [extracellular space] → H+ [cytosol] + Manganese [cytosol] | several | - | WP_055969064.1 | -
Sodium proton antiporter  HNA is 11 | H+ [extracellular space] + Sodium [cytosol] → H+ [cytosol] + Sodium [extracellular space] | several | - | WP_023467215.1 or WP_023468480.1 or WP_023468483.1 or WP_023468540.1 or WP_023468541.1 or WP_023468542.1 or WP_023468544.1 or WP_029341924.1 or WP_035395513.1 or WP_055968439.1 or WP_055968441.1 | -
Sodium transport via diffusion (extracellular to periplasm) | Sodium [extracellular space] ⇌ Sodium [periplasm] | several | - | WP_055969603.1 | -
Ammonia reversible transport | Ammonium [extracellular space] ⇌ Ammonium [cytosol] | several | - | WP_023467352.1 | -
Ammonia transport out via proton antiport | H+ [periplasm] + Ammonium [cytosol] → H+ [cytosol] + Ammonium [periplasm] | several | - | WP_023467237.1 | -
Ammonia transport via diffusion (extracellular to periplasm) | Ammonium [extracellular space] ⇌ Ammonium [periplasm] | several | - | WP_055969603.1 (can also be spontaneous) | -
Ammonia reversible transport (periplasm) | Ammonium [periplasm] ⇌ Ammonium [cytosol] | several | - | none (spontaneous) | -
Nitrate transport in via proton symport | H+ [extracellular space] + Nitrate [extracellular space] → H+ [cytosol] + Nitrate [cytosol] | several | - | WP_235515855.1 | -
Oxygen transport via diffusion (extracellular to periplasm) | O_2 [extracellular space] ⇌ O_2 [periplasm] | several | - | none (spontaneous) | -
O2 transport via diffusion (periplasm) | O_2 [periplasm] ⇌ O_2 [cytosol] | several | - | none (spontaneous) | -
Oxalate:Formate antiporter (extracellular to periplasm) | Oxalate [extracellular space] ⇌ Oxalate [periplasm] | several | - | WP_055969603.1 | -
PACt2r | H+ [extracellular space] + Phenylacetic acid [extracellular space] → H+ [cytosol] + Phenylacetic acid [cytosol] | several | - | - | -
L phenylalanine reversible transport via proton symport | H+ [extracellular space] + L-Phenylalanine [extracellular space] → H+ [cytosol] + L-Phenylalanine [cytosol] | several | - | WP_055969869.1 | -
Pantothenate reversible transport via proton symport | H+ [extracellular space] + (R)-Pantothenate [extracellular space] → H+ [cytosol] + (R)-Pantothenate [cytosol] | several | - | WP_023469683.1 | -
Propionate transport via diffusion | Propionate (n-C3:0) [extracellular space] ⇌ Propionate (n-C3:0) [periplasm] | several | - | WP_055969603.1 | -
H+/Propionate symporter (periplasm) | H+ [periplasm] + Propionate (n-C3:0) [periplasm] → H+ [cytosol] + Propionate (n-C3:0) [cytosol] | several | - | - | -
L proline reversible transport via proton symport | H+ [extracellular space] + L-Proline [extracellular space] → H+ [cytosol] + L-Proline [cytosol] | several | - | WP_023468496.1 or WP_023468577.1 or WP_050677311.1 | -
Na+/Proline-L symporter | Sodium [extracellular space] + L-Proline [extracellular space] → Sodium [cytosol] + L-Proline [cytosol] | several | - | WP_023468577.1 | -
Pantetheine-phosphate adenylyltransferase | ATP + H+ + Pantetheine 4'-phosphate → Dephospho-CoA + Diphosphate | cytosol | 2.7.7.3 | WP_023468816.1 | -
Pyruvate reversible transport via proton symport (periplasm) | H+ [periplasm] + Pyruvate [periplasm] → H+ [cytosol] + Pyruvate [cytosol] | several | - | - | -
R 3 Hydroxy acid transport diffusion C40  extracellular to periplasm | (R)-3-Hydroxybutanoate [periplasm] ⇌ (R)-3-Hydroxybutanoate [extracellular space] | several | - | - | -
Riboflavin transport in via proton symport | H+ [extracellular space] + Riboflavin [extracellular space] → H+ [cytosol] + Riboflavin [cytosol] | several | - | WP_029342415.1 and WP_035399348.1 and WP_055966768.1 | -
Salicin transport via PEP:Pyr PTS | Phosphoenolpyruvate [cytosol] + Salicin [extracellular space] → Pyruvate [cytosol] + Salicin 6-phosphate [cytosol] | several | - | WP_012371023.1 and WP_023469128.1 | -
D-sorbitol transport via PEP:Pyr PTS | Phosphoenolpyruvate [cytosol] + D-Sorbitol [extracellular space] → Pyruvate [cytosol] + D-Sorbitol 6-phosphate [cytosol] | several | - | WP_012371023.1 or (WP_012371023.1 and WP_023469128.1) | -
D sorbitol transport in via proton symport | H+ [extracellular space] + D-Sorbitol [extracellular space] → H+ [cytosol] + D-Sorbitol [cytosol] | several | - | WP_023467232.1 | -
L serine reversible transport via proton symport | H+ [extracellular space] + L-Serine [extracellular space] → H+ [cytosol] + L-Serine [cytosol] | several | - | WP_023469822.1 or WP_035397971.1 | -
L-serine export via facilitated transport | L-Serine [cytosol] → L-Serine [periplasm] | several | - | - | -
L-serine via sodium symport (periplasm) | Sodium [periplasm] + L-Serine [periplasm] → Sodium [cytosol] + L-Serine [cytosol] | several | - | WP_023468078.1 | -
Sulfate transport in via proton symport | H+ [extracellular space] + Sulfate [extracellular space] → H+ [cytosol] + Sulfate [cytosol] | several | - | WP_023467454.1 or WP_055967140.1 | -
Sulfate transport via diffusion (extracellular to periplasm) | Sulfate [extracellular space] ⇌ Sulfate [periplasm] | several | - | WP_055969603.1 | -
Sucrose transport in via proton symport | H+ [extracellular space] + Sucrose [extracellular space] → H+ [cytosol] + Sucrose [cytosol] | several | - | WP_023467232.1 | -
Sucrose transport via PEP:Pyr PTS | Phosphoenolpyruvate [cytosol] + Sucrose [extracellular space] → Pyruvate [cytosol] + Sucrose 6-phosphate [cytosol] | several | - | WP_012371023.1 or (WP_012371023.1 and WP_023469128.1) or (WP_012371023.1 and WP_035397903.1) or (WP_012371023.1 and WP_023469128.1 and WP_023469730.1) or (WP_012371023.1 and WP_023469128.1 and WP_035397903.1) | -
Taurine transport via diffusion (extracellular to periplasm) | Taurine [extracellular space] ⇌ Taurine [periplasm] | several | - | WP_055969603.1 | -
Thiocyanate transport via diffusion (extracellular to periplasm) | Thiocyanate [extracellular space] ⇌ Thiocyanate [periplasm] | several | - | - | -
Thiocyanate transport via diffusion  periplasm to periplasm | Thiocyanate [periplasm] ⇌ Thiocyanate [cytosol] | several | - | none (spontaneous) | -
Thymine reversible transport via facilated diffusion | Thymine [extracellular space] ⇌ Thymine [cytosol] | several | - | WP_055969711.1 | -
Trehalose transport via PEP:Pyr PTS | Phosphoenolpyruvate [cytosol] + Trehalose [extracellular space] → Pyruvate [cytosol] + Alpha,alpha'-Trehalose 6-phosphate [cytosol] | several | 2.7.1.69 | WP_012371023.1 or (WP_012371023.1 and WP_023469128.1) or (WP_012371023.1 and WP_023469128.1 and WP_055969315.1) | -
Tetradecanoate transport via proton symport | H+ [periplasm] + Tetradecanoate (n-C14:0) [periplasm] → H+ [cytosol] + Tetradecanoate (n-C14:0) [cytosol] | several | - | - | -
Uracil transport via facilated diffusion | Uracil [extracellular space] ⇌ Uracil [cytosol] | several | - | WP_055969711.1 | -
Uracil transport in via proton symport | H+ [extracellular space] + Uracil [extracellular space] → H+ [cytosol] + Uracil [cytosol] | several | - | WP_050677526.1 | -
Urea transport via facilitate diffusion | Urea [extracellular space] ⇌ Urea [cytosol] | several | - | WP_035396083.1 | -
Uridine transport in via proton symport | H+ [extracellular space] + Uridine [extracellular space] → H+ [cytosol] + Uridine [cytosol] | several | - | WP_023466789.1 | -
L valine reversible transport via proton symport | H+ [extracellular space] + L-Valine [extracellular space] → H+ [cytosol] + L-Valine [cytosol] | several | - | WP_023468872.1 or WP_035398051.1 | -
L-valine transport via diffusion (extracellular to periplasm) | L-Valine [extracellular space] ⇌ L-Valine [periplasm] | several | - | WP_055969603.1 | -
Xanthine transport in via proton symport | H+ [extracellular space] + Xanthine [extracellular space] → H+ [cytosol] + Xanthine [cytosol] | several | - | WP_055967187.1 or WP_055969920.1 | -
Facilitated diffusion | Folate [extracellular space] → Folate [cytosol] | several | - | WP_035399348.1 and WP_055966768.1 | -
Major Facilitator(MFS) TCDB:2.A.18.6.3 | L-Aspartate [extracellular space] + Sodium [extracellular space] → L-Aspartate [cytosol] + Sodium [cytosol] | several | - | WP_055966926.1 | -
Major Facilitator(MFS) TCDB:2.A.1.14.6 | Sodium [extracellular space] + Phosphate [extracellular space] → Sodium [cytosol] + Phosphate [cytosol] | several | - | WP_055966890.1 | -
Nitrite transport in via proton symport, reversible | H+ [extracellular space] + Nitrite [extracellular space] → H+ [cytosol] + Nitrite [cytosol] | several | - | WP_023467197.1 or WP_235515855.1 | -
Nitrite transport out via proton antiport | H+ [extracellular space] + Nitrite [cytosol] → H+ [cytosol] + Nitrite [extracellular space] | several | - | WP_023467197.1 | -
L-threonine efflux transport via proton antiport (periplasm) | H+ [periplasm] + L-Threonine [cytosol] → H+ [cytosol] + L-Threonine [periplasm] | several | - | WP_055967431.1 | -
L-threonine  via sodium symport (periplasm) | Sodium [periplasm] + L-Threonine [periplasm] → Sodium [cytosol] + L-Threonine [cytosol] | several | - | WP_023468078.1 | -

Subsystem: Transport